Glycolysis / Gluconeogenesis in Liquorilactobacillus mali KCTC 3596 = DSM 20444
Subsystem of Lactobacillus mali KCTC 3596 = DSM 20444 (Tjmoutinho/Lactobacillus), a genome-scale metabolic model of Liquorilactobacillus mali KCTC 3596 = DSM 20444. It holds 19 reactions and 30 genes.
The model file names no subsystems; reactions are grouped by the subsystem or pathway that their identifiers have in BiGG, VMH, KEGG or MetaCyc, so a group may be only a fragment of its pathway.

- Oxaloacetate + ITP <-> CO2 + Phosphoenolpyruvate + IDP in the cytosol. ITP:oxaloacetate carboxy-lyase (adding ITP; phosphoenolpyruvate-forming) (EC 4.1.1.32), encoded by 1046596_._6_._peg_._1138.
- ATP + Pyruvate <-> ADP + Phosphoenolpyruvate + H+ in the cytosol. ATP:pyruvate 2-O-phosphotransferase (EC 2.7.1.40), encoded by 1046596_._6_._peg_._1039.
- 2-Phospho-D-glycerate <-> H2O + Phosphoenolpyruvate in the cytosol. 2-phospho-D-glycerate hydro-lyase (phosphoenolpyruvate-forming) (EC 4.2.1.11), encoded by 1046596_._6_._peg_._16 or 1046596_._6_._peg_._1364.
- H2O + Salicin-6P -> beta-D-Glucose 6-phosphate + Saligenin in the cytosol. Salicin 6-phosphate glucohydrolase (EC 3.2.1.86), encoded by (1046596_._6_._peg_._1309 or 1046596_._6_._peg_._1516 or 1046596_._6_._peg_._1588 or 1046596_._6_._peg_._2253 or 1046596_._6_._peg_._2494 or 1046596_._6_._peg_._2495) or (1046596_._6_._peg_._1309 or 1046596_._6_._peg_._1516 or 1046596_._6_._peg_._1588 or 1046596_._6_._peg_._2253 or 1046596_._6_._peg_._2494 or 1046596_._6_._peg_._2495).
- beta-D-Glucose 6-phosphate <-> D-fructose-6-phosphate in the cytosol. beta-D-Glucose 6-phosphate ketol-isomerase (EC 5.3.1.9), encoded by 1046596_._6_._peg_._504.
- ATP + beta-D-Glucose <-> ADP + H+ + beta-D-Glucose 6-phosphate in the cytosol. ATP:beta-D-glucose 6-phosphotransferase (EC 2.7.1.1, 2.7.1.2), encoded by 1046596_._6_._peg_._2623.
- D-glucose-6-phosphate <-> beta-D-Glucose 6-phosphate in the cytosol. alpha-D-Glucose 6-phosphate ketol-isomerase (EC 5.1.3.15, 5.3.1.9), encoded by 1046596_._6_._peg_._504.
- NAD + Phosphate + Glyceraldehyde3-phosphate <-> NADH + H+ + 1,3-Bisphospho-D-glycerate in the cytosol. D-Glyceraldehyde-3-phosphate:NAD+ oxidoreductase(phosphorylating) (EC 1.2.1.12, 1.2.1.59), encoded by 1046596_._6_._peg_._13 or 1046596_._6_._peg_._2087.
- ATP + 3-Phosphoglycerate <-> ADP + 1,3-Bisphospho-D-glycerate in the cytosol. ATP:3-phospho-D-glycerate 1-phosphotransferase (EC 2.7.2.3), encoded by 1046596_._6_._peg_._14.
- H+ + 1,3-Bisphospho-D-glycerate <-> DPG in the cytosol. 3-phospho-D-glycerate 1,2-phosphomutase (EC 5.4.2.1, 5.4.2.4), encoded by 1046596_._6_._peg_._1014.
- Oxaloacetate + GTP -> CO2 + GDP + Phosphoenolpyruvate in the cytosol. GTP:oxaloacetate carboxy-lyase (adding GTP;phosphoenolpyruvate-forming) (EC 4.1.1.32), encoded by 1046596_._6_._peg_._1138.
- NAD + L-Lactate <-> NADH + Pyruvate + H+ in the cytosol. (S)-Lactate:NAD+ oxidoreductase (EC 1.1.1.27), encoded by (1046596_._6_._peg_._1437 or 1046596_._6_._peg_._1804 or 1046596_._6_._peg_._1807) or (1046596_._6_._peg_._1437 or 1046596_._6_._peg_._1804 or 1046596_._6_._peg_._1807).
- Pyruvate + TPP + H+ -> CO2 + 2-Hydroxyethyl-ThPP in the cytosol. pyruvate:thiamin diphosphate acetaldehydetransferase (decarboxylating) (EC 1.2.4.1, 2.2.1.6, 4.1.1.1), encoded by 1046596_._6_._peg_._297 or 1046596_._6_._peg_._1478 or (1046596_._6_._peg_._1266 and 1046596_._6_._peg_._1267).
- Lipoamide + 2-Hydroxyethyl-ThPP <-> TPP + S-Acetyldihydrolipoamide in the cytosol. 2-(alpha-Hydroxyethyl)thiamine diphosphate:lipoamide (EC 1.2.4.1), encoded by 1046596_._6_._peg_._1266 and 1046596_._6_._peg_._1267.
- Acetyl-CoA + Dihydrolipoamide <-> CoA + S-Acetyldihydrolipoamide in the cytosol. acetyl-CoA:enzyme N6-(dihydrolipoyl)lysine S-acetyltransferase (EC 2.3.1.12), encoded by 1046596_._6_._peg_._1265 or 1046596_._6_._peg_._2402.
- Glyceraldehyde3-phosphate <-> Glycerone-phosphate in the cytosol. D-glyceraldehyde-3-phosphate aldose-ketose-isomerase (EC 5.3.1.1), encoded by 1046596_._6_._peg_._15.
- H2O + Arbutin-6P -> Quinol + beta-D-Glucose 6-phosphate in the cytosol. Arbutin 6-phosphate glucohydrolase (EC 3.2.1.86), encoded by (1046596_._6_._peg_._1309 or 1046596_._6_._peg_._1516 or 1046596_._6_._peg_._1588 or 1046596_._6_._peg_._2253 or 1046596_._6_._peg_._2494 or 1046596_._6_._peg_._2495) or (1046596_._6_._peg_._1309 or 1046596_._6_._peg_._1516 or 1046596_._6_._peg_._1588 or 1046596_._6_._peg_._2253 or 1046596_._6_._peg_._2494 or 1046596_._6_._peg_._2495).
- 2-Phospho-D-glycerate <-> 3-Phosphoglycerate in the cytosol. 2-Phospho-D-glycerate 2,3-phosphomutase (EC 5.4.2.1, 5.4.2.11, 5.4.2.12), encoded by 1046596_._6_._peg_._2025 or 1046596_._6_._peg_._690.
- NAD + Ethanol <-> NADH + H+ + Acetaldehyde in the cytosol. Ethanol:NAD+ oxidoreductase (EC 1.1.1.1, 1.1.1.71), encoded by (1046596_._6_._peg_._1675 or 1046596_._6_._peg_._2445) or (1046596_._6_._peg_._1675 or 1046596_._6_._peg_._2445).

Genes: 1046596_._6_._peg_._1266, 1046596_._6_._peg_._1267, 1046596_._6_._peg_._1138, 1046596_._6_._peg_._1039, 1046596_._6_._peg_._1309, 1046596_._6_._peg_._1516, 1046596_._6_._peg_._1588, 1046596_._6_._peg_._2253, 1046596_._6_._peg_._2494, 1046596_._6_._peg_._2495, 1046596_._6_._peg_._13, 1046596_._6_._peg_._2087, 1046596_._6_._peg_._504, 1046596_._6_._peg_._1437, 1046596_._6_._peg_._1804, 1046596_._6_._peg_._1807, 1046596_._6_._peg_._15, 1046596_._6_._peg_._1265, 1046596_._6_._peg_._2402, 1046596_._6_._peg_._2623, 1046596_._6_._peg_._14, 1046596_._6_._peg_._2025, 1046596_._6_._peg_._690, 1046596_._6_._peg_._1675, 1046596_._6_._peg_._2445, 1046596_._6_._peg_._297, 1046596_._6_._peg_._1478, 1046596_._6_._peg_._16, 1046596_._6_._peg_._1364, 1046596_._6_._peg_._1014